EMBL GEMs Oribacterium sinus F0268: Folate Metabolism
Organism: Oribacterium sinus F0268
10 reactions and 7 genes.
The model file names no subsystems; reactions are grouped by the subsystem or pathway that their identifiers have in BiGG, VMH, KEGG or MetaCyc, so a group may be only a fragment of its pathway.

reaction | equation | compartment | EC | gene rule | PMID
Formate-tetrahydrofolate ligase | ATP + Formate + 5,6,7,8-Tetrahydrofolate → 10-Formyltetrahydrofolate + ADP + Phosphate | cytosol | 6.3.4.3 | WP_007155916.1 | -
Methenyltetrahydrofolate cyclohydrolase | H2O + 5,10-Methenyltetrahydrofolate ⇌ 10-Formyltetrahydrofolate + H+ | cytosol | 3.5.4.9 | WP_007155916.1 or WP_007157845.1 or WP_007157846.1 | -
Methylenetetrahydrofolate dehydrogenase (NADP) | 5,10-Methylenetetrahydrofolate + NADP+ ⇌ 5,10-Methenyltetrahydrofolate + NADPH | cytosol | 1.5.1.5 | WP_007157845.1 | -
Tetrahydrofolate aminomethyltransferase | H2O + 5,10-Methenyltetrahydrofolate → 5-Formyltetrahydrofolate + H+ | cytosol | 2.1.2.10 | WP_007156541.1 | -
Aminomethyltransferase | 5-Formyltetrahydrofolate + H+ → H2O + 5,10-Methenyltetrahydrofolate | cytosol | 2.1.2.10 | WP_007158007.1 | -
5,10-methylenetetrahydrofolate reductase (NADH) | 2 H+ + 5,10-Methylenetetrahydrofolate + NADH → 5-Methyltetrahydrofolate + NAD+ | cytosol | 1.5.1.20 | WP_007157525.1 | -
5,10-methylenetetrahydrofolate reductase (NADH) | H+ + 5,10-Methylenetetrahydrofolate + NADH → 5-Methyltetrahydrofolate + NAD+ | cytosol | 1.5.1.20 | WP_007157525.1 | -
5 10 methylenetetrahydrofolatereductase  NADPH | 2 H+ + 5,10-Methylenetetrahydrofolate + NADPH → 5-Methyltetrahydrofolate + NADP+ | cytosol | 1.5.1.20 | WP_007157525.1 | -
Dihydrofolate reductase | 7,8-Dihydrofolate + NADP+ ⇌ NADPH + Folate | cytosol | - | WP_007155760.1 | -
Folate reductase | NADPH + Folate → 7,8-Dihydrofolate + NADP+ | cytosol | 1.5.1.3 | WP_007155760.1 | -

Genes: WP_007155760.1, WP_007158007.1, WP_007155916.1, WP_007157845.1, WP_007157846.1, WP_007157525.1, WP_007156541.1